Pathway: Metabolic pathways - Klebsiella pneumoniae 32192 (part 2 of 11)
KEGG pathway kpne01100
Organism: Klebsiella pneumoniae 32192 (Prokaryotes > Bacteria > Enterobacteria > Klebsiella)
Projected from a reference pathway through KEGG orthologs, so not all of it need apply to this organism.

De novo purine biosynthesis, PRPP + glutamine => IMP (module M00048, complete in this genome):
7) 5-Carboxyamino-1-(5-phospho-D-ribosyl)imidazole <=> 1-(5-Phospho-D-ribosyl)-5-amino-4-imidazolecarboxylate (R07405, EC 5.4.99.18). Catalysed by 5-(carboxyamino)imidazole ribonucleotide mutase: purE (KU54_020350).
8) 1-(5-Phospho-D-ribosyl)-5-amino-4-imidazolecarboxylate <=> 1-(5'-Phosphoribosyl)-5-amino-4-(N-succinocarboxamide)-imidazole. ATP + 1-(5-Phospho-D-ribosyl)-5-amino-4-imidazolecarboxylate + L-Aspartate <=> ADP + Orthophosphate + 1-(5'-Phosphoribosyl)-5-amino-4-(N-succinocarboxamide)-imidazole (R04591, EC 6.3.2.6). Catalysed by phosphoribosylaminoimidazole-succinocarboxamide synthase: KU54_006980.
9) 1-(5'-Phosphoribosyl)-5-amino-4-(N-succinocarboxamide)-imidazole <=> 1-(5'-Phosphoribosyl)-5-amino-4-imidazolecarboxamide. 1-(5'-Phosphoribosyl)-5-amino-4-(N-succinocarboxamide)-imidazole <=> Fumarate + 1-(5'-Phosphoribosyl)-5-amino-4-imidazolecarboxamide (R04559, EC 4.3.2.2). Catalysed by adenylosuccinate lyase: KU54_016090.
10) 1-(5'-Phosphoribosyl)-5-amino-4-imidazolecarboxamide <=> 1-(5'-Phosphoribosyl)-5-formamido-4-imidazolecarboxamide. 10-Formyltetrahydrofolate + 1-(5'-Phosphoribosyl)-5-amino-4-imidazolecarboxamide <=> Tetrahydrofolate + 1-(5'-Phosphoribosyl)-5-formamido-4-imidazolecarboxamide (R04560, EC 2.1.2.3). Catalysed by phosphoribosylaminoimidazolecarboxamide formyltransferase / IMP cyclohydrolase: purH (KU54_025475).
11) 1-(5'-Phosphoribosyl)-5-formamido-4-imidazolecarboxamide <=> IMP. IMP + H2O <=> 1-(5'-Phosphoribosyl)-5-formamido-4-imidazolecarboxamide (R01127, EC 3.5.4.10). Catalysed by phosphoribosylaminoimidazolecarboxamide formyltransferase / IMP cyclohydrolase: purH.

Pentose phosphate pathway (Pentose phosphate cycle) (module M00004, complete in this genome):
1) beta-D-Glucose 6-phosphate <=> D-Glucono-1,5-lactone 6-phosphate. beta-D-Glucose 6-phosphate + NADP+ <=> D-Glucono-1,5-lactone 6-phosphate + NADPH + H+ (R02736, EC 1.1.1.363, 1.1.1.49). Catalysed by glucose-6-phosphate 1-dehydrogenase: KU54_009470. Alternatively: beta-D-Glucose 6-phosphate + NAD+ <=> D-Glucono-1,5-lactone 6-phosphate + NADH + H+ (R10907, EC 1.1.1.363). Catalysed by glucose-6-phosphate 1-dehydrogenase: KU54_009470.
2) D-Glucono-1,5-lactone 6-phosphate <=> 6-Phospho-D-gluconate. D-Glucono-1,5-lactone 6-phosphate + H2O <=> 6-Phospho-D-gluconate (R02035, EC 3.1.1.31). Catalysed by 6-phosphogluconolactonase: KU54_018375, KU54_024100.
3) 6-Phospho-D-gluconate <=> D-Ribulose 5-phosphate. 6-Phospho-D-gluconate + NADP+ <=> D-Ribulose 5-phosphate + CO2 + NADPH + H+ (R01528, EC 1.1.1.44). Catalysed by 6-phosphogluconate dehydrogenase: KU54_008625. Alternatively: 6-Phospho-D-gluconate + NAD+ <=> D-Ribulose 5-phosphate + CO2 + NADH + H+ (R10221, EC 1.1.1.343). Catalysed by 6-phosphogluconate dehydrogenase: KU54_008625.
4) D-Ribulose 5-phosphate <=> D-Xylulose 5-phosphate (R01529, EC 5.1.3.1). Catalysed by ribulose-phosphate 3-epimerase: KU54_001845.
5) From the product of step 3: D-Ribulose 5-phosphate <=> D-Ribose 5-phosphate. D-Ribose 5-phosphate <=> D-Ribulose 5-phosphate (R01056, EC 5.3.1.6). Catalysed by ribose 5-phosphate isomerase A: KU54_004350.
6) D-Ribose 5-phosphate + D-Xylulose 5-phosphate <=> Sedoheptulose 7-phosphate + D-Glyceraldehyde 3-phosphate. Sedoheptulose 7-phosphate + D-Glyceraldehyde 3-phosphate <=> D-Ribose 5-phosphate + D-Xylulose 5-phosphate (R01641, EC 2.2.1.1). Catalysed by transketolase: KU54_004305, KU54_007035, KU54_018115, KU54_018120, KU54_019280, KU54_019285.
7) Sedoheptulose 7-phosphate + D-Glyceraldehyde 3-phosphate <=> D-Erythrose 4-phosphate + D-Fructose 6-phosphate (R08575, EC 2.2.1.2). Catalysed by transaldolase: KU54_007040, KU54_022895.
8) D-Erythrose 4-phosphate + D-Xylulose 5-phosphate <=> D-Fructose 6-phosphate + D-Glyceraldehyde 3-phosphate. D-Fructose 6-phosphate + D-Glyceraldehyde 3-phosphate <=> D-Erythrose 4-phosphate + D-Xylulose 5-phosphate (R01067, EC 2.2.1.1). Catalysed by transketolase: KU54_004305, KU54_007035, KU54_018115, KU54_018120, KU54_019280, KU54_019285.
9) D-Fructose 6-phosphate <=> alpha-D-Glucose 6-phosphate. alpha-D-Glucose 6-phosphate <=> D-Fructose 6-phosphate (R13199, EC 5.3.1.9). Catalysed by glucose-6-phosphate isomerase: pgi (KU54_025350).
10) alpha-D-Glucose 6-phosphate <=> beta-D-Glucose 6-phosphate (R02739, EC 5.1.3.15, 5.3.1.9). Catalysed by glucose-6-phosphate 1-epimerase: KU54_015780; glucose-6-phosphate isomerase: pgi.

Valine/isoleucine biosynthesis, pyruvate => valine / 2-oxobutanoate => isoleucine (module M00019, complete in this genome):
1) Pyruvate <=> (S)-2-Acetolactate. (S)-2-Acetolactate + CO2 <=> 2 Pyruvate (R00226, EC 2.2.1.6). Catalysed by acetolactate synthase I/II/III large subunit: KU54_000165, KU54_004290, KU54_005660, KU54_011140, KU54_022490, KU54_025785; acetolactate synthase I/III small subunit: KU54_000170, ilvH (KU54_022485); acetolactate synthase II small subunit: ilvM (KU54_025790).
2) (S)-2-Acetolactate <=> 3-Hydroxy-3-methyl-2-oxobutanoic acid (R05071, EC 1.1.1.86). Catalysed by ketol-acid reductoisomerase: KU54_025815.
3) 3-Hydroxy-3-methyl-2-oxobutanoic acid => (R)-2,3-Dihydroxy-3-methylbutanoate. (R)-2,3-Dihydroxy-3-methylbutanoate + NADP+ <=> 3-Hydroxy-3-methyl-2-oxobutanoic acid + NADPH + H+ (R04440, EC 1.1.1.86). Catalysed by ketol-acid reductoisomerase: KU54_025815.
  Alternative to steps 2-3: (S)-2-Acetolactate => (R)-2,3-Dihydroxy-3-methylbutanoate. (R)-2,3-Dihydroxy-3-methylbutanoate + NADP+ <=> (S)-2-Acetolactate + NADPH + H+ (R04439, EC 1.1.1.86). Catalysed by ketol-acid reductoisomerase: KU54_025815.
4) (R)-2,3-Dihydroxy-3-methylbutanoate <=> 3-Methyl-2-oxobutanoic acid. (R)-2,3-Dihydroxy-3-methylbutanoate <=> 3-Methyl-2-oxobutanoic acid + H2O (R04441, EC 4.2.1.9). Catalysed by dihydroxy-acid dehydratase: KU54_025800.
5) 3-Methyl-2-oxobutanoic acid <=> L-Valine. L-Valine + 2-Oxoglutarate <=> 3-Methyl-2-oxobutanoic acid + L-Glutamate (R01214, EC 2.6.1.42). Catalysed by branched-chain amino acid aminotransferase: KU54_025795.
6) New starting compound: 2-Oxobutanoate <=> (S)-2-Aceto-2-hydroxybutanoate. Pyruvate + 2-Oxobutanoate <=> (S)-2-Aceto-2-hydroxybutanoate + CO2 (R08648, EC 2.2.1.6). Catalysed by acetolactate synthase I/II/III large subunit: KU54_000165, KU54_004290, KU54_005660, KU54_011140, KU54_022490, KU54_025785; acetolactate synthase I/III small subunit: KU54_000170, ilvH; acetolactate synthase II small subunit: ilvM.
7) (S)-2-Aceto-2-hydroxybutanoate <=> (R)-3-Hydroxy-3-methyl-2-oxopentanoate (R05069, EC 1.1.1.86). Catalysed by ketol-acid reductoisomerase: KU54_025815.
8) (R)-3-Hydroxy-3-methyl-2-oxopentanoate => (R)-2,3-Dihydroxy-3-methylpentanoate. (R)-2,3-Dihydroxy-3-methylpentanoate + NADP+ <=> (R)-3-Hydroxy-3-methyl-2-oxopentanoate + NADPH + H+ (R05068, EC 1.1.1.86). Catalysed by ketol-acid reductoisomerase: KU54_025815.
9) (R)-2,3-Dihydroxy-3-methylpentanoate <=> (S)-3-Methyl-2-oxopentanoic acid. (R)-2,3-Dihydroxy-3-methylpentanoate <=> (S)-3-Methyl-2-oxopentanoic acid + H2O (R05070, EC 4.2.1.9). Catalysed by dihydroxy-acid dehydratase: KU54_025800.
10) (S)-3-Methyl-2-oxopentanoic acid <=> L-Isoleucine. L-Isoleucine + 2-Oxoglutarate <=> (S)-3-Methyl-2-oxopentanoic acid + L-Glutamate (R02199, EC 2.6.1.42). Catalysed by branched-chain amino acid aminotransferase: KU54_025795.

Methionine salvage pathway (module M00034, complete in this genome):
1) L-Methionine <=> S-Adenosyl-L-methionine. Orthophosphate + Diphosphate + S-Adenosyl-L-methionine <=> ATP + L-Methionine + H2O (R00177, EC 2.5.1.6). Catalysed by S-adenosylmethionine synthetase: KU54_004200.
2) S-Adenosyl-L-methionine <=> S-Adenosylmethioninamine. S-Adenosyl-L-methionine + H+ <=> S-Adenosylmethioninamine + CO2 (R00178, EC 4.1.1.50). Catalysed by S-adenosylmethionine decarboxylase: KU54_022255.
3) S-Adenosylmethioninamine <=> 5'-Methylthioadenosine. S-Adenosylmethioninamine + Putrescine <=> 5'-Methylthioadenosine + Spermidine (R01920, EC 2.5.1.16). Catalysed by spermidine synthase: KU54_022250.
4) 5'-Methylthioadenosine <=> 5-Methylthio-D-ribose. 5'-Methylthioadenosine + H2O <=> Adenine + 5-Methylthio-D-ribose (R01401, EC 3.2.2.9). Catalysed by adenosylhomocysteine nucleosidase: KU54_021975.
5) 5-Methylthio-D-ribose <=> S-Methyl-5-thio-D-ribose 1-phosphate. ATP + 5-Methylthio-D-ribose <=> ADP + S-Methyl-5-thio-D-ribose 1-phosphate (R04143, EC 2.7.1.100). Catalysed by 5-methylthioribose kinase: KU54_019150.
  Alternative to steps 4-5: 5'-Methylthioadenosine <=> S-Methyl-5-thio-D-ribose 1-phosphate. 5'-Methylthioadenosine + Orthophosphate <=> Adenine + S-Methyl-5-thio-D-ribose 1-phosphate (R01402, EC 2.4.2.28). Catalysed by purine-nucleoside/S-methyl-5'-thioadenosine phosphorylase / adenosine deaminase: KU54_006445, KU54_010850.
6) S-Methyl-5-thio-D-ribose 1-phosphate <=> S-Methyl-5-thio-D-ribulose 1-phosphate (R04420, EC 5.3.1.23). Catalysed by methylthioribose-1-phosphate isomerase: KU54_019145.
7) S-Methyl-5-thio-D-ribulose 1-phosphate <=> 2,3-Diketo-5-methylthiopentyl-1-phosphate. S-Methyl-5-thio-D-ribulose 1-phosphate <=> 2,3-Diketo-5-methylthiopentyl-1-phosphate + H2O (R07392, EC 4.2.1.109). Catalysed by methylthioribulose-1-phosphate dehydratase: KU54_019105.
8) 2,3-Diketo-5-methylthiopentyl-1-phosphate <=> 2-Hydroxy-3-keto-5-methylthiopentenyl-1-phosphate. Reaction R07393. No gene is listed for this step.
9) 2-Hydroxy-3-keto-5-methylthiopentenyl-1-phosphate <=> 1,2-Dihydroxy-5-(methylthio)pent-1-en-3-one. Reaction R07394. No gene is listed for this step.
  Alternative to steps 8-9: 2,3-Diketo-5-methylthiopentyl-1-phosphate <=> 1,2-Dihydroxy-5-(methylthio)pent-1-en-3-one. 2,3-Diketo-5-methylthiopentyl-1-phosphate + H2O <=> 1,2-Dihydroxy-5-(methylthio)pent-1-en-3-one + Orthophosphate (R07395, EC 3.1.3.77). Catalysed by enolase-phosphatase E1: KU54_019055.
10) 1,2-Dihydroxy-5-(methylthio)pent-1-en-3-one <=> 4-Methylthio-2-oxobutanoic acid. 1,2-Dihydroxy-5-(methylthio)pent-1-en-3-one + Oxygen <=> 4-Methylthio-2-oxobutanoic acid + Formate (R07364, EC 1.13.11.54). Catalysed by 1,2-dihydroxy-3-keto-5-methylthiopentene dioxygenase: KU54_019060.
11) 4-Methylthio-2-oxobutanoic acid => L-Methionine. 4-Methylthio-2-oxobutanoic acid + L-Glutamate <=> L-Methionine + 2-Oxoglutarate (R07396, EC 2.6.1.57). Catalysed by aromatic-amino-acid transaminase: KU54_014485, KU54_025195. Alternatively: L-Glutamine + 4-Methylthio-2-oxobutanoic acid <=> 2-Oxoglutaramate + L-Methionine (R12507, EC 2.6.1.117). Catalysed by L-glutamine---4-(methylsulfanyl)-2-oxobutanoate aminotransferase: KU54_014505.

Heme biosynthesis, plants and bacteria, glutamate => heme (module M00121, complete in this genome):
1) L-Glutamate <=> L-Glutamyl-tRNA(Glu). tRNA(Glu) + L-Glutamate + ATP <=> L-Glutamyl-tRNA(Glu) + Diphosphate + AMP (R05578, EC 6.1.1.17). Catalysed by glutamyl-tRNA synthetase: gltX (KU54_007300).
2) L-Glutamyl-tRNA(Glu) <=> (S)-4-Amino-5-oxopentanoate. L-Glutamyl-tRNA(Glu) + NADPH + H+ <=> (S)-4-Amino-5-oxopentanoate + tRNA(Glu) + NADP+ (R04109, EC 1.2.1.70). Catalysed by glutamyl-tRNA reductase: hemA (KU54_010185).
3) (S)-4-Amino-5-oxopentanoate <=> 5-Aminolevulinate. 5-Aminolevulinate <=> (S)-4-Amino-5-oxopentanoate (R02272, EC 5.4.3.8). Catalysed by glutamate-1-semialdehyde 2,1-aminomutase: KU54_022000.
4) 5-Aminolevulinate <=> Porphobilinogen. 2 5-Aminolevulinate <=> Porphobilinogen + 2 H2O (R00036, EC 4.2.1.24). Catalysed by porphobilinogen synthase: KU54_021195.
5) Porphobilinogen <=> Hydroxymethylbilane. 4 Porphobilinogen + H2O <=> Hydroxymethylbilane + 4 Ammonia (R00084, EC 2.5.1.61). Catalysed by hydroxymethylbilane synthase: hemC (KU54_025975).
6) Hydroxymethylbilane <=> Uroporphyrinogen III. Hydroxymethylbilane <=> Uroporphyrinogen III + H2O (R03165, EC 4.2.1.75). Catalysed by uroporphyrinogen-III synthase: hemD (KU54_025970).
7) Uroporphyrinogen III <=> Coproporphyrinogen III. Uroporphyrinogen III <=> Coproporphyrinogen III + 4 CO2 (R03197, EC 4.1.1.37). Catalysed by uroporphyrinogen decarboxylase: hemE (KU54_025525).
8) Coproporphyrinogen III <=> Protoporphyrinogen IX. Coproporphyrinogen III + Oxygen <=> Protoporphyrinogen IX + 2 CO2 + 2 H2O (R03220, EC 1.3.3.3). Catalysed by coproporphyrinogen III oxidase: KU54_007135. Alternatively: Coproporphyrinogen III + 2 S-Adenosyl-L-methionine <=> Protoporphyrinogen IX + 2 CO2 + 2 L-Methionine + 2 5'-Deoxyadenosine (R06895, EC 1.3.98.3). Catalysed by oxygen-independent coproporphyrinogen III oxidase: KU54_026655.
9) Protoporphyrinogen IX <=> Protoporphyrin. Protoporphyrinogen IX + 3 Quinone <=> Protoporphyrin + 3 Hydroquinone (R09489, EC 1.3.5.3). Catalysed by menaquinone-dependent protoporphyrinogen oxidase: hemG (KU54_026190).
10) Protoporphyrin <=> Heme. Protoporphyrin + Fe2+ <=> Heme + 2 H+ (R00310, EC 4.98.1.1). Catalysed by protoporphyrin/coproporphyrin ferrochelatase: KU54_020470.

Histidine biosynthesis, PRPP => histidine (module M00026, complete in this genome):
1) 5-Phospho-alpha-D-ribose 1-diphosphate <=> 1-(5-Phospho-D-ribosyl)-ATP. 1-(5-Phospho-D-ribosyl)-ATP + Diphosphate <=> ATP + 5-Phospho-alpha-D-ribose 1-diphosphate (R01071, EC 2.4.2.17). Catalysed by ATP phosphoribosyltransferase: hisG (KU54_008735).
2) 1-(5-Phospho-D-ribosyl)-ATP <=> Phosphoribosyl-AMP. 1-(5-Phospho-D-ribosyl)-ATP + H2O <=> Phosphoribosyl-AMP + Diphosphate (R04035, EC 3.6.1.31). Catalysed by phosphoribosyl-AMP cyclohydrolase / phosphoribosyl-ATP pyrophosphohydrolase: KU54_008700.
3) Phosphoribosyl-AMP <=> 5-(5-Phospho-D-ribosylaminoformimino)-1-(5-phosphoribosyl)-imidazole-4-carboxamide. Phosphoribosyl-AMP + H2O <=> 5-(5-Phospho-D-ribosylaminoformimino)-1-(5-phosphoribosyl)-imidazole-4-carboxamide (R04037, EC 3.5.4.19). Catalysed by phosphoribosyl-AMP cyclohydrolase / phosphoribosyl-ATP pyrophosphohydrolase: KU54_008700.
4) 5-(5-Phospho-D-ribosylaminoformimino)-1-(5-phosphoribosyl)-imidazole-4-carboxamide <=> N-(5'-Phospho-D-1'-ribulosylformimino)-5-amino-1-(5''-phospho-D-ribosyl)-4-imidazolecarboxamide (R04640, EC 5.3.1.16). Catalysed by phosphoribosylformimino-5-aminoimidazole carboxamide ribotide isomerase: KU54_008710.
5) N-(5'-Phospho-D-1'-ribulosylformimino)-5-amino-1-(5''-phospho-D-ribosyl)-4-imidazolecarboxamide <=> D-erythro-1-(Imidazol-4-yl)glycerol 3-phosphate. N-(5'-Phospho-D-1'-ribulosylformimino)-5-amino-1-(5''-phospho-D-ribosyl)-4-imidazolecarboxamide + L-Glutamine <=> D-erythro-1-(Imidazol-4-yl)glycerol 3-phosphate + 1-(5'-Phosphoribosyl)-5-amino-4-imidazolecarboxamide + L-Glutamate (R04558, EC 4.3.2.10). Catalysed by imidazole glycerol-phosphate synthase subunit HisF: KU54_008705; imidazole glycerol-phosphate synthase subunit HisH: hisH (KU54_008715).
6) D-erythro-1-(Imidazol-4-yl)glycerol 3-phosphate <=> 3-(Imidazol-4-yl)-2-oxopropyl phosphate. D-erythro-1-(Imidazol-4-yl)glycerol 3-phosphate <=> 3-(Imidazol-4-yl)-2-oxopropyl phosphate + H2O (R03457, EC 4.2.1.19). Catalysed by imidazoleglycerol-phosphate dehydratase / histidinol-phosphatase: KU54_008720.
7) 3-(Imidazol-4-yl)-2-oxopropyl phosphate <=> L-Histidinol phosphate. L-Histidinol phosphate + 2-Oxoglutarate <=> 3-(Imidazol-4-yl)-2-oxopropyl phosphate + L-Glutamate (R03243, EC 2.6.1.9). Catalysed by histidinol-phosphate aminotransferase: KU54_008725.
8) L-Histidinol phosphate <=> L-Histidinol. L-Histidinol phosphate + H2O <=> L-Histidinol + Orthophosphate (R03013, EC 3.1.3.15). Catalysed by imidazoleglycerol-phosphate dehydratase / histidinol-phosphatase: KU54_008720.
9) L-Histidinol <=> L-Histidinal. L-Histidinol + NAD+ <=> L-Histidinal + NADH + H+ (R03012, EC 1.1.1.23). Catalysed by histidinol dehydrogenase: hisD (KU54_008730).
10) L-Histidinal <=> L-Histidine. L-Histidinal + H2O + NAD+ <=> L-Histidine + NADH + H+ (R01163, EC 1.1.1.23). Catalysed by histidinol dehydrogenase: hisD.

KDO2-lipid A biosynthesis, Raetz pathway, LpxL-LpxM type (module M00060, complete in this genome):
1) UDP-N-acetyl-alpha-D-glucosamine <=> UDP-3-O-(3-hydroxytetradecanoyl)-N-acetylglucosamine. (3R)-3-Hydroxytetradecanoyl-[acyl-carrier protein] + UDP-N-acetyl-alpha-D-glucosamine <=> Acyl-carrier protein + UDP-3-O-(3-hydroxytetradecanoyl)-N-acetylglucosamine (R04567, EC 2.3.1.129). Catalysed by UDP-N-acetylglucosamine acyltransferase: KU54_021875.
2) UDP-3-O-(3-hydroxytetradecanoyl)-N-acetylglucosamine <=> UDP-3-O-(3-hydroxytetradecanoyl)-D-glucosamine. UDP-3-O-(3-hydroxytetradecanoyl)-N-acetylglucosamine + H2O <=> UDP-3-O-(3-hydroxytetradecanoyl)-D-glucosamine + Acetate (R04587, EC 3.5.1.108). Catalysed by UDP-3-O-[3-hydroxymyristoyl] N-acetylglucosamine deacetylase: lpxC (KU54_022400).
3) UDP-3-O-(3-hydroxytetradecanoyl)-D-glucosamine <=> UDP-2,3-bis(3-hydroxytetradecanoyl)glucosamine. UDP-3-O-(3-hydroxytetradecanoyl)-D-glucosamine + (3R)-3-Hydroxytetradecanoyl-[acyl-carrier protein] <=> UDP-2,3-bis(3-hydroxytetradecanoyl)glucosamine + Acyl-carrier protein (R04550, EC 2.3.1.191). Catalysed by UDP-3-O-[3-hydroxymyristoyl] glucosamine N-acyltransferase: lpxD (KU54_021885).
4) UDP-2,3-bis(3-hydroxytetradecanoyl)glucosamine <=> Lipid X. UDP-2,3-bis(3-hydroxytetradecanoyl)glucosamine + H2O <=> UMP + Lipid X (R04549, EC 3.6.1.54). Catalysed by UDP-2,3-diacylglucosamine hydrolase: KU54_020340.
5) UDP-2,3-bis(3-hydroxytetradecanoyl)glucosamine + Lipid X <=> Lipid A disaccharide. UDP-2,3-bis(3-hydroxytetradecanoyl)glucosamine + Lipid X <=> UDP + Lipid A disaccharide (R04606, EC 2.4.1.182). Catalysed by lipid-A-disaccharide synthase: lpxB (KU54_021870).
6) Lipid A disaccharide <=> 2,3,2'3'-Tetrakis(3-hydroxytetradecanoyl)-D-glucosaminyl-1,6-beta-D-glucosamine 1,4'-bisphosphate. ATP + Lipid A disaccharide <=> ADP + 2,3,2'3'-Tetrakis(3-hydroxytetradecanoyl)-D-glucosaminyl-1,6-beta-D-glucosamine 1,4'-bisphosphate (R04657, EC 2.7.1.130). Catalysed by tetraacyldisaccharide 4'-kinase: lpxK (KU54_017275).
7) 2,3,2'3'-Tetrakis(3-hydroxytetradecanoyl)-D-glucosaminyl-1,6-beta-D-glucosamine 1,4'-bisphosphate <=> 3-Deoxy-D-manno-octulosonyl-lipid IV(A). 2,3,2'3'-Tetrakis(3-hydroxytetradecanoyl)-D-glucosaminyl-1,6-beta-D-glucosamine 1,4'-bisphosphate + CMP-3-deoxy-D-manno-octulosonate <=> 3-Deoxy-D-manno-octulosonyl-lipid IV(A) + CMP (R04658, EC 2.4.99.12). Catalysed by 3-deoxy-D-manno-octulosonic-acid transferase: KU54_000705.
8) 3-Deoxy-D-manno-octulosonyl-lipid IV(A) <=> KDO2-lipid IVA. 3-Deoxy-D-manno-octulosonyl-lipid IV(A) + CMP-3-deoxy-D-manno-octulosonate <=> KDO2-lipid IVA + CMP (R05074, EC 2.4.99.13). Catalysed by 3-deoxy-D-manno-octulosonic-acid transferase: KU54_000705.
9) KDO2-lipid IVA <=> Lauroyl-KDO2-lipid IV(A). Dodecanoyl-[acyl-carrier protein] + KDO2-lipid IVA <=> Lauroyl-KDO2-lipid IV(A) + Acyl-carrier protein (R05146, EC 2.3.1.241). Catalysed by Kdo2-lipid IVA lauroyltransferase/acyltransferase: KU54_016425, KU54_019915.
10) Lauroyl-KDO2-lipid IV(A) <=> KDO2-lipid A. Tetradecanoyl-[acp] + Lauroyl-KDO2-lipid IV(A) <=> KDO2-lipid A + Acyl-carrier protein (R05075, EC 2.3.1.243). Catalysed by lauroyl-Kdo2-lipid IVA myristoyltransferase: KU54_009450.

Glycolysis (Embden-Meyerhof pathway), glucose => pyruvate (module M00001, complete in this genome):
1) alpha-D-Glucose <=> alpha-D-Glucose 6-phosphate. ATP + alpha-D-Glucose <=> ADP + alpha-D-Glucose 6-phosphate (R01786, EC 2.7.1.2). Catalysed by glucokinase: glk (KU54_007360).
2) alpha-D-Glucose 6-phosphate <=> D-Fructose 6-phosphate. Reaction R13199 (pgi), as in step 9 of module M00004.
3) D-Fructose 6-phosphate <=> D-Fructose 1,6-bisphosphate. ATP + D-Fructose 6-phosphate <=> ADP + D-Fructose 1,6-bisphosphate (R00756, EC 2.7.1.11). Catalysed by 6-phosphofructokinase 1: KU54_026400, KU54_026555; 6-phosphofructokinase 2: KU54_010475.
4) D-Fructose 1,6-bisphosphate <=> Glycerone phosphate + D-Glyceraldehyde 3-phosphate (R01068, EC 4.1.2.13). Catalysed by fructose-bisphosphate aldolase, class II: KU54_004320, KU54_021030, KU54_026540; fructose-bisphosphate aldolase, class I: KU54_008350.
5) Glycerone phosphate <=> D-Glyceraldehyde 3-phosphate. D-Glyceraldehyde 3-phosphate <=> Glycerone phosphate (R01015, EC 5.3.1.1). Catalysed by triosephosphate isomerase (TIM): KU54_000540.
6) D-Glyceraldehyde 3-phosphate <=> 3-Phospho-D-glyceroyl phosphate. D-Glyceraldehyde 3-phosphate + Orthophosphate + NAD+ <=> 3-Phospho-D-glyceroyl phosphate + NADH + H+ (R01061, EC 1.2.1.12). Catalysed by glyceraldehyde 3-phosphate dehydrogenase (phosphorylating): KU54_012995, KU54_014170, KU54_015775.
7) 3-Phospho-D-glyceroyl phosphate <=> 3-Phospho-D-glycerate. ATP + 3-Phospho-D-glycerate <=> ADP + 3-Phospho-D-glyceroyl phosphate (R01512, EC 2.7.2.3). Catalysed by phosphoglycerate kinase: KU54_004315.
8) 3-Phospho-D-glycerate <=> 2-Phospho-D-glycerate. 2-Phospho-D-glycerate <=> 3-Phospho-D-glycerate (R01518, EC 5.4.2.11, 5.4.2.12). Catalysed by 2,3-bisphosphoglycerate-dependent phosphoglycerate mutase: gpmA (KU54_018440); 2,3-bisphosphoglycerate-independent phosphoglycerate mutase: KU54_000790; 2,3-bisphosphoglycerate-dependent phosphoglycerate mutase: KU54_022970.
9) 2-Phospho-D-glycerate <=> Phosphoenolpyruvate. 2-Phospho-D-glycerate <=> Phosphoenolpyruvate + H2O (R00658, EC 4.2.1.11). Catalysed by enolase 1/2/3: eno (KU54_005460).
10) Phosphoenolpyruvate <=> Pyruvate. ATP + Pyruvate <=> ADP + Phosphoenolpyruvate (R00200, EC 2.7.1.40). Catalysed by pyruvate kinase: KU54_009455, KU54_010750.

Lysine biosynthesis, succinyl-DAP pathway, aspartate => lysine (module M00016, complete in this genome):
1) L-Aspartate <=> 4-Phospho-L-aspartate. ATP + L-Aspartate <=> ADP + 4-Phospho-L-aspartate (R00480, EC 2.7.2.4). Catalysed by aspartate kinase: KU54_025355; bifunctional aspartokinase / homoserine dehydrogenase 1: thrA (KU54_022925); bifunctional aspartokinase / homoserine dehydrogenase 2: metL (KU54_026340).
2) 4-Phospho-L-aspartate <=> L-Aspartate 4-semialdehyde. L-Aspartate 4-semialdehyde + Orthophosphate + NADP+ <=> 4-Phospho-L-aspartate + NADPH + H+ (R02291, EC 1.2.1.11). Catalysed by aspartate-semialdehyde dehydrogenase: KU54_001625, KU54_012655.
3) L-Aspartate 4-semialdehyde <=> (2S,4S)-4-Hydroxy-2,3,4,5-tetrahydrodipicolinate. L-Aspartate 4-semialdehyde + Pyruvate <=> (2S,4S)-4-Hydroxy-2,3,4,5-tetrahydrodipicolinate + H2O (R10147, EC 4.3.3.7). Catalysed by 4-hydroxy-tetrahydrodipicolinate synthase: KU54_006970, KU54_009260, KU54_013440.
4) (2S,4S)-4-Hydroxy-2,3,4,5-tetrahydrodipicolinate <=> 2,3,4,5-Tetrahydrodipicolinate. 2,3,4,5-Tetrahydrodipicolinate + NAD+ + H2O <=> (2S,4S)-4-Hydroxy-2,3,4,5-tetrahydrodipicolinate + NADH + H+ (R04198, EC 1.17.1.8). Catalysed by 4-hydroxy-tetrahydrodipicolinate reductase: KU54_022735. Alternatively: 2,3,4,5-Tetrahydrodipicolinate + NADP+ + H2O <=> (2S,4S)-4-Hydroxy-2,3,4,5-tetrahydrodipicolinate + NADPH + H+ (R04199, EC 1.17.1.8). Catalysed by 4-hydroxy-tetrahydrodipicolinate reductase: KU54_022735.
5) 2,3,4,5-Tetrahydrodipicolinate <=> N-Succinyl-2-L-amino-6-oxoheptanedioate. Succinyl-CoA + 2,3,4,5-Tetrahydrodipicolinate + H2O <=> CoA + N-Succinyl-2-L-amino-6-oxoheptanedioate (R04365, EC 2.3.1.117). Catalysed by 2,3,4,5-tetrahydropyridine-2,6-dicarboxylate N-succinyltransferase: dapD (KU54_021950).
6) N-Succinyl-2-L-amino-6-oxoheptanedioate <=> N-Succinyl-LL-2,6-diaminoheptanedioate. N-Succinyl-LL-2,6-diaminoheptanedioate + 2-Oxoglutarate <=> N-Succinyl-2-L-amino-6-oxoheptanedioate + L-Glutamate (R04475, EC 2.6.1.17). Catalysed by acetylornithine/N-succinyldiaminopimelate aminotransferase: argD (KU54_001910).
7) N-Succinyl-LL-2,6-diaminoheptanedioate <=> LL-2,6-Diaminoheptanedioate. N-Succinyl-LL-2,6-diaminoheptanedioate + H2O <=> Succinate + LL-2,6-Diaminoheptanedioate (R02734, EC 3.5.1.18). Catalysed by succinyl-diaminopimelate desuccinylase: KU54_007005, KU54_012860.
8) LL-2,6-Diaminoheptanedioate <=> meso-2,6-Diaminoheptanedioate (R02735, EC 5.1.1.7). Catalysed by diaminopimelate epimerase: dapF (KU54_026000).
9) meso-2,6-Diaminoheptanedioate <=> L-Lysine. meso-2,6-Diaminoheptanedioate <=> L-Lysine + CO2 (R00451, EC 4.1.1.20). Catalysed by diaminopimelate decarboxylase: KU54_004855.

Methionine biosynthesis, aspartate => homoserine => methionine (module M00017, complete in this genome):
1) L-Aspartate <=> 4-Phospho-L-aspartate. Reaction R00480 (KU54_025355, thrA, metL), as in step 1 of module M00016.
2) 4-Phospho-L-aspartate <=> L-Aspartate 4-semialdehyde. Reaction R02291 (KU54_001625, KU54_012655), as in step 2 of module M00016.
3) L-Aspartate 4-semialdehyde <=> L-Homoserine. L-Homoserine + NAD+ <=> L-Aspartate 4-semialdehyde + NADH + H+ (R01773, EC 1.1.1.3). Catalysed by bifunctional aspartokinase / homoserine dehydrogenase 1: thrA; bifunctional aspartokinase / homoserine dehydrogenase 2: metL. Alternatively: L-Homoserine + NADP+ <=> L-Aspartate 4-semialdehyde + NADPH + H+ (R01775, EC 1.1.1.3). Catalysed by bifunctional aspartokinase / homoserine dehydrogenase 1: thrA; bifunctional aspartokinase / homoserine dehydrogenase 2: metL.
4) L-Homoserine <=> O-Succinyl-L-homoserine. Succinyl-CoA + L-Homoserine <=> CoA + O-Succinyl-L-homoserine (R01777, EC 2.3.1.46). Catalysed by homoserine O-succinyltransferase/O-acetyltransferase: KU54_025445.
5) O-Succinyl-L-homoserine <=> L-Cystathionine. O-Succinyl-L-homoserine + L-Cysteine <=> L-Cystathionine + Succinate (R03260, EC 2.5.1.48). Catalysed by cystathionine gamma-synthase: KU54_026345.
6) From the product of step 3: L-Homoserine <=> O-Phospho-L-homoserine. ATP + L-Homoserine <=> ADP + O-Phospho-L-homoserine (R01771, EC 2.7.1.39). Catalysed by homoserine kinase: KU54_022920.
7) O-Phospho-L-homoserine <=> L-Cystathionine. Reaction R13363. No gene is listed for this step.
8) L-Cystathionine <=> L-Homocysteine. L-Cystathionine + H2O <=> L-Homocysteine + Ammonia + Pyruvate (R01286, EC 4.4.1.13). Catalysed by cysteine-S-conjugate beta-lyase: KU54_003640; cysteine-S-conjugate beta-lyase: KU54_014125.
9) L-Homocysteine <=> L-Methionine. 5-Methyltetrahydrofolate + L-Homocysteine <=> Tetrahydrofolate + L-Methionine (R00946, EC 2.1.1.13). Catalysed by 5-methyltetrahydrofolate--homocysteine methyltransferase: metH (KU54_025420). Alternatively: 5-Methyltetrahydropteroyltri-L-glutamate + L-Homocysteine <=> Tetrahydropteroyltri-L-glutamate + L-Methionine (R04405, EC 2.1.1.14). Catalysed by 5-methyltetrahydropteroyltriglutamate--homocysteine methyltransferase: KU54_010635, KU54_026090.

Pimeloyl-ACP biosynthesis, BioC-BioH pathway, malonyl-ACP => pimeloyl-ACP (module M00572, complete in this genome):
1) Malonyl-[acyl-carrier protein] <=> Malonyl-[acp] methyl ester. S-Adenosyl-L-methionine + Malonyl-[acyl-carrier protein] <=> S-Adenosyl-L-homocysteine + Malonyl-[acp] methyl ester (R09543, EC 2.1.1.197). Catalysed by malonyl-CoA O-methyltransferase: KU54_018260.
2) Malonyl-[acp] methyl ester <=> 3-Ketoglutaryl-[acp] methyl ester. Malonyl-[acp] methyl ester + Malonyl-[acyl-carrier protein] <=> 3-Ketoglutaryl-[acp] methyl ester + CO2 + Acyl-carrier protein (R10115, EC 2.3.1.179, 2.3.1.41). Catalysed by 3-oxoacyl-[acyl-carrier-protein] synthase I: KU54_007495; 3-oxoacyl-[acyl-carrier-protein] synthase II: KU54_012630, KU54_016295.
3) 3-Ketoglutaryl-[acp] methyl ester <=> 3-Hydroxyglutaryl-[acp] methyl ester. 3-Ketoglutaryl-[acp] methyl ester + NADPH + H+ <=> 3-Hydroxyglutaryl-[acp] methyl ester + NADP+ (R10116, EC 1.1.1.100). Catalysed by 3-oxoacyl-[acyl-carrier protein] reductase: KU54_013075, fabG, KU54_019180, KU54_021520.
4) 3-Hydroxyglutaryl-[acp] methyl ester <=> Enoylglutaryl-[acp] methyl ester. 3-Hydroxyglutaryl-[acp] methyl ester <=> Enoylglutaryl-[acp] methyl ester + H2O (R10117, EC 4.2.1.59). Catalysed by 3-hydroxyacyl-[acyl-carrier-protein] dehydratase: KU54_021880.
5) Enoylglutaryl-[acp] methyl ester <=> Glutaryl-[acp] methyl ester. Enoylglutaryl-[acp] methyl ester + NADPH + H+ <=> Glutaryl-[acp] methyl ester + NADP+ (R10118, EC 1.3.1.10). Catalysed by enoyl-[acyl-carrier protein] reductase I: KU54_015230.
6) Glutaryl-[acp] methyl ester <=> 3-Ketopimeloyl-[acp] methyl ester. Glutaryl-[acp] methyl ester + Malonyl-[acyl-carrier protein] <=> 3-Ketopimeloyl-[acp] methyl ester + CO2 + Acyl-carrier protein (R10119, EC 2.3.1.179, 2.3.1.41). Catalysed by 3-oxoacyl-[acyl-carrier-protein] synthase I: KU54_007495; 3-oxoacyl-[acyl-carrier-protein] synthase II: KU54_012630, KU54_016295.
7) 3-Ketopimeloyl-[acp] methyl ester <=> 3-Hydroxypimeloyl-[acp] methyl ester. 3-Ketopimeloyl-[acp] methyl ester + NADPH + H+ <=> 3-Hydroxypimeloyl-[acp] methyl ester + NADP+ (R10120, EC 1.1.1.100). Catalysed by 3-oxoacyl-[acyl-carrier protein] reductase: KU54_013075, fabG, KU54_019180, KU54_021520.
